One subsystem of SRR9220161.asm1 (Gibbons-Lab/2021_microbiome_course_data), a genome-scale metabolic model of an organism or community that the file does not name: 57 reactions and 23 genes.
The model file names no subsystems; reactions are grouped by the subsystem or pathway that their identifiers have in BiGG, VMH, KEGG or MetaCyc, so a group may be only a fragment of its pathway.

reaction | equation | compartment | EC | gene rule | PMID
Acyl-CoA dehydrogenase (octadecanoyl-CoA) | FAD + Stearoyl-CoA (n-C18:0CoA) ⇌ FADH2 + Trans-Octadec-2-enoyl-CoA | cytosol | - | k141_257_80 or k141_279_72 | -
3-cis-2-trans-enoyl-CoA isomerase | Octadecenoyl-CoA (n-C18:1CoA) ⇌ Trans-Octadec-2-enoyl-CoA | cytosol | 5.3.3.8 | k141_26_6 or k141_279_75 or k141_77_91 or k141_93_78 | -
3-hydroxyacyl-CoA dehydratase (3-hydroxyoctadecanoyl-CoA) | (S)-3-Hydroxyoctadecanoyl-CoA ⇌ H2O + Trans-Octadec-2-enoyl-CoA | cytosol | 4.2.1.134, 4.2.1.17 | k141_26_6 or k141_279_75 or k141_77_91 or k141_93_157 or k141_93_78 | -
3-cis-2-trans-enoyl-CoA isomerase | Tetradecenoyl-CoA (n-C14:1CoA) ⇌ Trans-Tetradec-2-enoyl-CoA | cytosol | 5.3.3.8 | k141_26_6 or k141_279_75 or k141_77_91 or k141_93_78 | -
Acyl-CoA dehydrogenase (tetradecanoyl-CoA) | FAD + Tetradecanoyl-CoA (n-C14:0CoA) ⇌ FADH2 + Trans-Tetradec-2-enoyl-CoA | cytosol | 1.3.3.6, 1.3.8.7, 1.3.8.8, 1.3.8.9, 1.3.99.-, 1.3.99.3 | k141_257_80 or k141_279_72 | -
3-hydroxyacyl-CoA dehydratase (3-hydroxytetradecanoyl-CoA) | (S)-3-Hydroxytetradecanoyl-CoA ⇌ H2O + Trans-Tetradec-2-enoyl-CoA | cytosol | 4.2.1.17, 4.2.1.74 | k141_26_6 or k141_279_75 or k141_62_5 or k141_77_91 or k141_93_157 or k141_93_78 | -
3-cis-2-trans-enoyl-CoA isomerase | Hexadecenoyl-CoA (n-C16:1CoA) ⇌ Trans-Hexadec-2-enoyl-CoA | cytosol | 5.3.3.8 | k141_26_6 or k141_279_75 or k141_77_91 or k141_93_78 | -
Acyl-CoA dehydrogenase (hexadecanoyl-CoA) | FAD + Palmitoyl-CoA (n-C16:0CoA) ⇌ FADH2 + Trans-Hexadec-2-enoyl-CoA | cytosol | 1.3.3.6, 1.3.8.7, 1.3.8.8, 1.3.8.9, 1.3.99.-, 1.3.99.3 | k141_257_80 or k141_279_72 | -
3-hydroxyacyl-CoA dehydratase (3-hydroxyhexadecanoyl-CoA) | (S)-3-Hydroxyhexadecanoyl-CoA ⇌ H2O + Trans-Hexadec-2-enoyl-CoA | cytosol | 4.2.1.17, 4.2.1.74 | k141_26_6 or k141_279_75 or k141_62_5 or k141_77_91 or k141_93_157 or k141_93_78 | -
3-ketoacyl-CoA thiolase | 3-Oxododecanoyl-CoA + CoA → Acetyl-CoA + Decanoyl-CoA (n-C10:0CoA) | cytosol | - | k141_77_90 or k141_93_158 or k141_93_34 | -
Acetyl-CoA C-acetyltransferase | 2 Acetyl-CoA ⇌ Acetoacetyl-CoA + CoA | cytosol | 2.3.1.9 | k141_273_29 or k141_77_90 or k141_93_158 or k141_93_34 | -
3-hydroxyacyl-CoA dehydrogenase (acetoacetyl-CoA) | Acetoacetyl-CoA + H+ + NADH ⇌ (S)-3-Hydroxybutanoyl-CoA + NAD+ | cytosol | 1.1.1.35 | k141_77_91 or k141_84_1 or k141_93_157 | -
3-hydroxyacyl-CoA dehydratase (3-hydroxybutanoyl-CoA) | (S)-3-Hydroxybutanoyl-CoA ⇌ Crotonoyl-CoA + H2O | cytosol | 4.2.1.150, 4.2.1.17, 4.2.1.55 | k141_26_6 or k141_279_75 or k141_77_91 or k141_93_157 or k141_93_78 | -
Acyl-CoA dehydrogenase (butanoyl-CoA) | Crotonoyl-CoA + FADH2 → Butanoyl-CoA + FAD | cytosol | - | k141_209_1 or k141_51_3 | -
Acetyl-CoA C-acyltransferase (butanoyl-CoA) (r) | Acetyl-CoA + Butanoyl-CoA ⇌ 3-Oxohexanoyl-CoA + CoA | cytosol | 2.3.1.16, 2.3.1.9 | k141_273_29 or k141_77_90 or k141_93_158 or k141_93_34 | -
3-ketoacyl-CoA thiolase | 3-Oxohexanoyl-CoA + CoA → Acetyl-CoA + Butanoyl-CoA | cytosol | - | k141_77_90 or k141_93_158 or k141_93_34 | -
Acetyl-CoA C-acyltransferase (hexanoyl-CoA) (r) | Acetyl-CoA + Hexanoyl-CoA (n-C6:0CoA) ⇌ 3-Oxooctanoyl-CoA + CoA | cytosol | 2.3.1.9 | k141_273_29 or k141_77_90 or k141_93_158 or k141_93_34 | -
3-ketoacyl-CoA thiolase | 3-Oxooctanoyl-CoA + CoA → Acetyl-CoA + Hexanoyl-CoA (n-C6:0CoA) | cytosol | - | k141_77_90 or k141_93_158 or k141_93_34 | -
Acetyl-CoA C-acyltransferase (octanoyl-CoA) (r) | Acetyl-CoA + Octanoyl-CoA (n-C8:0CoA) ⇌ 3-Oxodecanoyl-CoA + CoA | cytosol | 2.3.1.16, 2.3.1.9 | k141_273_29 or k141_77_90 or k141_93_158 or k141_93_34 | -
3-ketoacyl-CoA thiolase | 3-Oxodecanoyl-CoA + CoA → Acetyl-CoA + Octanoyl-CoA (n-C8:0CoA) | cytosol | - | k141_77_90 or k141_93_158 or k141_93_34 | -
Acetyl-CoA C-acyltransferase (decanoyl-CoA) (r) | Acetyl-CoA + Decanoyl-CoA (n-C10:0CoA) ⇌ 3-Oxododecanoyl-CoA + CoA | cytosol | 2.3.1.9 | k141_273_29 or k141_77_90 or k141_93_158 or k141_93_34 | -
3-hydroxyacyl-CoA dehydrogenase (3-oxododecanoyl-CoA) | 3-Oxododecanoyl-CoA + H+ + NADH ⇌ (S)-3-Hydroxydodecanoyl-CoA + NAD+ | cytosol | 1.1.1.211, 1.1.1.35 | k141_77_91 or k141_93_157 | -
3-hydroxyacyl-CoA dehydratase (3-hydroxydodecanoyl-CoA) | (S)-3-Hydroxydodecanoyl-CoA ⇌ Trans-Dodec-2-enoyl-CoA + H2O | cytosol | 4.2.1.17, 4.2.1.74 | k141_26_6 or k141_279_75 or k141_77_91 or k141_93_157 or k141_93_78 | -
Acyl-CoA dehydrogenase (dodecanoyl-CoA) | Dodecanoyl-CoA (n-C12:0CoA) + FAD ⇌ Trans-Dodec-2-enoyl-CoA + FADH2 | cytosol | 1.3.3.6, 1.3.8.7, 1.3.8.8, 1.3.99.-, 1.3.99.3 | k141_257_80 or k141_279_72 | -
3-hydroxyacyl-CoA dehydrogenase (3-oxododecanoyl-CoA) | (S)-3-Hydroxydodecanoyl-CoA + NAD+ → 3-Oxododecanoyl-CoA + H+ + NADH | cytosol | 1.1.1.211, 1.1.1.35 | k141_77_91 or k141_93_157 | -
Acetyl-CoA C-acyltransferase (dodecanoyl-CoA) (r) | Acetyl-CoA + Dodecanoyl-CoA (n-C12:0CoA) ⇌ 3-Oxotetradecanoyl-CoA + CoA | cytosol | 2.3.1.16, 2.3.1.9 | k141_273_29 or k141_77_90 or k141_93_158 or k141_93_34 | -
3-ketoacyl-CoA thiolase | 3-Oxotetradecanoyl-CoA + CoA → Acetyl-CoA + Dodecanoyl-CoA (n-C12:0CoA) | cytosol | - | k141_77_90 or k141_93_158 or k141_93_34 | -
Acetyl-CoA C-acyltransferase (tetradecanoyl-CoA) (r) | Acetyl-CoA + Tetradecanoyl-CoA (n-C14:0CoA) ⇌ 3-Oxohexadecanoyl-CoA + CoA | cytosol | 2.3.1.155, 2.3.1.16, 2.3.1.9 | k141_273_29 or k141_77_90 or k141_93_158 or k141_93_34 | -
3-ketoacyl-CoA thiolase | 3-Oxohexadecanoyl-CoA + CoA → Acetyl-CoA + Tetradecanoyl-CoA (n-C14:0CoA) | cytosol | - | k141_77_90 or k141_93_158 or k141_93_34 | -
Acetyl-CoA acyltransferase (hexadecanoyl-CoA), (r) | 3-Oxooctadecanoyl-CoA + CoA ⇌ Acetyl-CoA + Palmitoyl-CoA (n-C16:0CoA) | cytosol | - | k141_273_29 or k141_77_90 or k141_93_158 or k141_93_34 | -
Acetyl-CoA carboxylase | Acetyl-CoA + ATP + Bicarbonate → ADP + H+ + Malonyl CoA + Phosphate | cytosol | 6.4.1.2 | k141_152_19 or k141_152_20 or k141_35_51 or k141_93_131 or (k141_152_19 and k141_152_20) or (k141_152_19 and k141_35_51) or (k141_152_19 and k141_93_131) or (k141_152_19 and k141_152_20 and k141_35_51 and k141_93_131) | -
Malonyl-CoA-ACP transacylase | Acyl carrier protein + Malonyl CoA ⇌ CoA + Malonyl-[acyl-carrier protein] | cytosol | 2.3.1.-, 2.3.1.0, 2.3.1.39, 2.3.1.85, 2.3.1.86 | k141_196_53 or k141_75_13 or (k141_196_51 and k141_196_53) | -
Acetyl-CoA:oxalate CoA-transferase | Acetyl-CoA + Oxalate ⇌ Acetate + Oxalyl-CoA | cytosol | - | k141_164_5 | -
Acetyl-CoA C-acyltransferase (3-oxovaleryl-CoA) | Acetyl-CoA + Propanoyl-CoA ⇌ 3-Ocopentanoyl-CoA + CoA | cytosol | - | k141_273_29 or k141_77_90 or k141_93_34 | -
3-hydroxyacyl-CoA dehydrogenase (3-hydroxyacyl-CoA dehydrogenase (3-oxovaleryl-CoA)) | 3-Ocopentanoyl-CoA + H+ + NADH ⇌ 3-Hydroxypentoyl-CoA + NAD+ | cytosol | - | k141_77_91 | -
3-hydroxyacyl-CoA dehydratase (3-hydroxypentanoyl-CoA) | 3-Hydroxypentoyl-CoA ⇌ H2O + Pent-2-enoyl-CoA | cytosol | - | k141_26_6 or k141_279_75 or k141_77_91 or k141_93_78 | -
3-hydroxyacyl-CoA dehydrogenase (3-oxohexadecanoyl-CoA) | 3-Oxohexadecanoyl-CoA + H+ + NADH ⇌ (S)-3-Hydroxyhexadecanoyl-CoA + NAD+ | cytosol | 1.1.1.211, 1.1.1.35 | k141_77_91 or k141_93_157 | -
3-hydroxyacyl-CoA dehydrogenase (3-oxohexadecanoyl-CoA) | (S)-3-Hydroxyhexadecanoyl-CoA + NAD+ → 3-Oxohexadecanoyl-CoA + H+ + NADH | cytosol | 1.1.1.211, 1.1.1.35 | k141_77_91 or k141_93_157 | -
3-hydroxyacyl-CoA dehydrogenase (3-oxotetradecanoyl-CoA) | 3-Oxotetradecanoyl-CoA + H+ + NADH ⇌ (S)-3-Hydroxytetradecanoyl-CoA + NAD+ | cytosol | 1.1.1.211, 1.1.1.35 | k141_77_91 or k141_93_157 | -
3-hydroxyacyl-CoA dehydrogenase (3-oxotetradecanoyl-CoA) | (S)-3-Hydroxytetradecanoyl-CoA + NAD+ → 3-Oxotetradecanoyl-CoA + H+ + NADH | cytosol | 1.1.1.211, 1.1.1.35 | k141_77_91 or k141_93_157 | -
Acyl-CoA dehydrogenase (octanoyl-CoA) | FAD + Octanoyl-CoA (n-C8:0CoA) ⇌ FADH2 + Trans-Oct-2-enoyl-CoA | cytosol | 1.3.3.6, 1.3.8.7, 1.3.8.8, 1.3.99.-, 1.3.99.3 | k141_257_80 or k141_279_72 | -
3-hydroxyacyl-CoA dehydratase (3-hydroxyoctanoyl-CoA) | (S)-3-Hydroxyoctanoyl-CoA ⇌ H2O + Trans-Oct-2-enoyl-CoA | cytosol | 4.2.1.17, 4.2.1.74 | k141_26_6 or k141_279_75 or k141_62_5 or k141_77_91 or k141_93_157 or k141_93_78 | -
3-hydroxyacyl-CoA dehydrogenase (3-oxodecanoyl-CoA) | 3-Oxodecanoyl-CoA + H+ + NADH ⇌ (S)-3-Hydroxydecanoyl-CoA + NAD+ | cytosol | 1.1.1.211, 1.1.1.35 | k141_77_91 or k141_93_157 | -
3-hydroxyacyl-CoA dehydratase (3-hydroxydecanoyl-CoA) | (S)-3-Hydroxydecanoyl-CoA ⇌ Trans-Dec-2-enoyl-CoA + H2O | cytosol | 4.2.1.17, 4.2.1.74 | k141_26_6 or k141_279_75 or k141_62_5 or k141_77_91 or k141_93_157 or k141_93_78 | -
Acyl-CoA dehydrogenase (decanoyl-CoA) | Decanoyl-CoA (n-C10:0CoA) + FAD ⇌ Trans-Dec-2-enoyl-CoA + FADH2 | cytosol | 1.3.99.3 | k141_257_80 or k141_279_72 | -
3-hydroxyacyl-CoA dehydrogenase (3-oxodecanoyl-CoA) | (S)-3-Hydroxydecanoyl-CoA + NAD+ → 3-Oxodecanoyl-CoA + H+ + NADH | cytosol | 1.1.1.211, 1.1.1.35 | k141_77_91 or k141_93_157 | -
Acyl-CoA dehydrogenase (hexanoyl-CoA) | FAD + Hexanoyl-CoA (n-C6:0CoA) ⇌ FADH2 + Trans-Hex-2-enoyl-CoA | cytosol | 1.3.99.3 | k141_257_80 or k141_279_72 | -
3-hydroxyacyl-CoA dehydratase (3-hydroxyhexanoyl-CoA) | (S)-3-Hydroxyhexanoyl-CoA ⇌ H2O + Trans-Hex-2-enoyl-CoA | cytosol | 4.2.1.17, 4.2.1.74 | k141_26_6 or k141_279_75 or k141_62_5 or k141_77_91 or k141_93_157 or k141_93_78 | -
3-hydroxyacyl-CoA dehydrogenase (3-oxooctanoyl-CoA) | 3-Oxooctanoyl-CoA + H+ + NADH ⇌ (S)-3-Hydroxyoctanoyl-CoA + NAD+ | cytosol | 1.1.1.211, 1.1.1.35 | k141_77_91 or k141_93_157 | -
3-hydroxyacyl-CoA dehydrogenase (3-oxooctanoyl-CoA) | (S)-3-Hydroxyoctanoyl-CoA + NAD+ → 3-Oxooctanoyl-CoA + H+ + NADH | cytosol | 1.1.1.211, 1.1.1.35 | k141_77_91 or k141_93_157 | -
Acyl-CoA dehydrogenase (butanoyl-CoA) | Butanoyl-CoA + FAD → Crotonoyl-CoA + FADH2 | cytosol | 1.3.3.6, 1.3.8.1, 1.3.8.7, 1.3.99.-, 1.3.99.3 | k141_257_80 or k141_279_72 | -
3-hydroxyacyl-CoA dehydrogenase (3-oxohexanoyl-CoA) | 3-Oxohexanoyl-CoA + H+ + NADH ⇌ (S)-3-Hydroxyhexanoyl-CoA + NAD+ | cytosol | 1.1.1.211, 1.1.1.35 | k141_77_91 or k141_93_157 | -
3-hydroxyacyl-CoA dehydrogenase (3-oxohexanoyl-CoA) | (S)-3-Hydroxyhexanoyl-CoA + NAD+ → 3-Oxohexanoyl-CoA + H+ + NADH | cytosol | 1.1.1.211, 1.1.1.35 | k141_77_91 or k141_93_157 | -
3-hydroxyacyl-CoA dehydrogenase (acetoacetyl-CoA) | (S)-3-Hydroxybutanoyl-CoA + NAD+ → Acetoacetyl-CoA + H+ + NADH | cytosol | 1.1.1.35 | k141_77_91 or k141_93_157 | -
3-ketoacyl-CoA thiolase | Acetoacetyl-CoA + CoA → 2 Acetyl-CoA | cytosol | 2.3.1.9 | k141_77_90 or k141_93_158 or k141_93_34 | -
3-hydroxyacyl-CoA dehydrogenase (3-oxooctadecanoyl-CoA), peroxisomal | 3-Oxooctadecanoyl-CoA + H+ + NADH ⇌ (S)-3-Hydroxyoctadecanoyl-CoA + NAD+ | cytosol | 1.1.1.35 | k141_77_91 or k141_93_157 | -
3-hydroxyacyl-CoA dehydrogenase (3-oxooctadecanoyl-CoA) | (S)-3-Hydroxyoctadecanoyl-CoA + NAD+ → 3-Oxooctadecanoyl-CoA + H+ + NADH | cytosol | 1.1.1.35 | k141_279_75 or k141_77_91 or k141_93_157 | -

Subsystem: Membrane Lipid Metabolism